A KEGG organism pathway
Organism: Corynebacterium sp. Z-1 (Prokaryotes > Bacteria > Actinomycetota > Corynebacterium)
Derived from the reference map by orthology, which does not show that the pathway is active here.
Only part of this genome's gene assignments is listed here.

Reaction sequence 1 (genes listed for only part of it):
1) L-Aspartate => 4-Phospho-L-aspartate. Reaction R00480.
2) 4-Phospho-L-aspartate => L-Aspartate 4-semialdehyde. L-Aspartate 4-semialdehyde + Orthophosphate + NADP+ <=> 4-Phospho-L-aspartate + NADPH + H+ (R02291, EC 1.2.1.11). Catalysed by aspartate-semialdehyde dehydrogenase: RIU96_03155.
3) L-Aspartate 4-semialdehyde => (2S,4S)-4-Hydroxy-2,3,4,5-tetrahydrodipicolinate. L-Aspartate 4-semialdehyde + Pyruvate <=> (2S,4S)-4-Hydroxy-2,3,4,5-tetrahydrodipicolinate + H2O (R10147, EC 4.3.3.7). Catalysed by 4-hydroxy-tetrahydrodipicolinate synthase: dapA (RIU96_09420).
4) (2S,4S)-4-Hydroxy-2,3,4,5-tetrahydrodipicolinate => 2,3,4,5-Tetrahydrodipicolinate. 2,3,4,5-Tetrahydrodipicolinate + NAD+ + H2O <=> (2S,4S)-4-Hydroxy-2,3,4,5-tetrahydrodipicolinate + NADH + H+ (R04198, EC 1.17.1.8). Catalysed by 4-hydroxy-tetrahydrodipicolinate reductase: dapB (RIU96_09430). Alternatively: 2,3,4,5-Tetrahydrodipicolinate + NADP+ + H2O <=> (2S,4S)-4-Hydroxy-2,3,4,5-tetrahydrodipicolinate + NADPH + H+ (R04199, EC 1.17.1.8). Catalysed by 4-hydroxy-tetrahydrodipicolinate reductase: dapB.
5) 2,3,4,5-Tetrahydrodipicolinate => N-Succinyl-2-L-amino-6-oxoheptanedioate. Reaction R04365.
6) N-Succinyl-2-L-amino-6-oxoheptanedioate <=> N-Succinyl-LL-2,6-diaminoheptanedioate. Reaction R04475.
7) N-Succinyl-LL-2,6-diaminoheptanedioate => LL-2,6-Diaminoheptanedioate. N-Succinyl-LL-2,6-diaminoheptanedioate + H2O <=> Succinate + LL-2,6-Diaminoheptanedioate (R02734, EC 3.5.1.18). Catalysed by succinyl-diaminopimelate desuccinylase: dapE (RIU96_06895).
8) LL-2,6-Diaminoheptanedioate <=> meso-2,6-Diaminoheptanedioate (R02735, EC 5.1.1.7). Catalysed by diaminopimelate epimerase: dapF (RIU96_09265).
9) meso-2,6-Diaminoheptanedioate => L-Lysine. meso-2,6-Diaminoheptanedioate <=> L-Lysine + CO2 (R00451, EC 4.1.1.20). Catalysed by diaminopimelate decarboxylase: lysA (RIU96_07140).

Further reactions:
- UDP-N-acetylmuramoyl-L-alanyl-gamma-D-glutamyl-meso-2,6-diaminopimelate => UDP-N-acetylmuramoyl-L-alanyl-D-glutamyl-6-carboxy-L-lysyl-D-alanyl-D-alanine. ATP + UDP-N-acetylmuramoyl-L-alanyl-gamma-D-glutamyl-meso-2,6-diaminopimelate + D-Alanyl-D-alanine <=> ADP + Orthophosphate + UDP-N-acetylmuramoyl-L-alanyl-D-glutamyl-6-carboxy-L-lysyl-D-alanyl-D-alanine (R04617, EC 6.3.2.10). Catalysed by UDP-N-acetylmuramoyl-tripeptide--D-alanyl-D-alanine ligase: murF (RIU96_10190).

Name of this pathway: Lysine biosynthesis - Corynebacterium sp. Z-1
KEGG pathway core00300
Class: Metabolism > Amino acid metabolism

Modules complete in this genome:
- Lysine biosynthesis, succinyl-DAP pathway, aspartate => lysine (M00016)
